Path2Models BMID000000141955: Glycerolipid metabolism
Organism: Helicobacter hepaticus (strain ATCC 51449 / 3B1)
4 reactions and 8 genes.
The model assigns no subsystems; reactions are grouped by the KEGG pathway of their KEGG reaction, so a group may be only a fragment of its pathway. Arrows are two-way because the pipeline did not curate directions.

1. acyl-CoA:1-acyl-sn-glycerol-3-phosphate 2-O-acyltransferase (MNXR7806_i), EC 2.3.1.51
   a 1,2-diacylglycerol-3-phosphate + CoA ⇌ 1-acyl-sn-glycerol 3-phosphate + acyl-CoA  (intracellular)
   Genes: HH1623 or MetaCyc_GHUA_1662_MONOMER
   KEGG R02241

2. acyl-CoA:sn-glycerol-3-phosphate 1-O-acyltransferase (MNXR6027_i), EC 2.3.1.15
   CoA + 1-acyl-sn-glycerol 3-phosphate ⇌ acyl-CoA + sn-glycerol 3-phosphate(2-)  (intracellular)
   Genes: HH0680 or HH0923 or MetaCyc_GHUA_701_MONOMER or MetaCyc_GHUA_951_MONOMER
   KEGG R00851

3. ATP:1,2-diacylglycerol 3-phosphotransferase (MNXR1417_i), EC 2.7.1.107
   H(+) + a 1,2-diacylglycerol-3-phosphate + ADP ⇌ ATP + 1,2-diacyl-sn-glycerol  (intracellular)
   Genes: HH0220 or MetaCyc_GHUA_227_MONOMER
   KEGG R02240

4. 1,2-diacyl-sn-glycerol 3-phosphate phosphohydrolase (MNXR4097_i), EC 3.1.3.4, 3.1.3.81
   1,2-diacyl-sn-glycerol + phosphate ⇌ a 1,2-diacylglycerol-3-phosphate + H2O  (intracellular)
   Genes: HH0220
   KEGG R02239